# Cardiolipin Biosynthesis CL(18:2(9Z,12Z)/18:0/18:0/18:0) (PW300647)

Organism: Mus musculus
Category: Metabolic
Propagated by homology from PW218939

## Summary
Cardiolipin (CL) is an important component of the inner mitochondrial membrane where it constitutes about 20% of the total lipid composition. It is essential for the optimal function of numerous enzymes that are involved in mitochondrial energy metabolism (Wikipedia). Cardiolipin biosynthesis occurs mainly in the mitochondria, but there also exists an alternative synthesis route for CDP-diacylglycerol that takes place in the endoplasmic reticulum. This second route may supplement this pathway. All membrane-localized enzymes are coloured dark green in the image. First, dihydroxyacetone phosphate (or glycerone phosphate) from glycolysis is used by the cytosolic enzyme glycerol-3-phosphate dehydrogenase [NAD(+)] to synthesize sn-glycerol 3-phosphate. Second, the mitochondrial outer membrane enzyme glycerol-3-phosphate acyltransferase esterifies an acyl-group to the sn-1 position of sn-glycerol 3-phosphate to form 1-acyl-sn-glycerol 3-phosphate (lysophosphatidic acid or LPA). Third, the enzyme 1-acyl-sn-glycerol-3-phosphate acyltransferase converts LPA into phosphatidic acid (PA or 1,2-diacyl-sn-glycerol 3-phosphate) by esterifying an acyl-group to the sn-2 position of the glycerol backbone. PA is then transferred to the inner mitochondrial membrane to continue cardiolipin synthesis. Fourth, magnesium-dependent phosphatidate cytidylyltransferase catalyzes the conversion of PA into CDP-diacylglycerol. Fifth, CDP-diacylglycerol--glycerol-3-phosphate 3-phosphatidyltransferase synthesizes phosphatidylglycerophosphate (PGP). Sixth, phosphatidylglycerophosphatase and protein-tyrosine phosphatase dephosphorylates PGP to form phosphatidylglycerol (PG). Last, cardiolipin synthase catalyzes the synthesis of cardiolipin by transferring a phosphatidyl group from a second CDP-diacylglycerol to PG. It requires a divalent metal cation cofactor.

## Reactions among these elements
1. Dihydroxyacetone phosphate + NADH => Glycerol 3-phosphate + NAD; enzyme: Glycerol-3-phosphate dehydrogenase [NAD(+)], cytoplasmic (Gpd1)
2. Linoleoyl-CoA + Glycerol 3-phosphate => Coenzyme A + LysoPA(18:2(9Z,12Z)/0:0); enzyme: Glycerol-3-phosphate acyltransferase (Gpam), glycerol-3-phosphate acyltransferase
3. LysoPA(18:2(9Z,12Z)/0:0) + Stearoyl-CoA => PA(18:2(9Z,12Z)/18:0) + Coenzyme A; enzyme: 1-Acyl-sn-glycerol-3-phosphate acyltransferase epsilon (Agpat5)
4. Cytidine triphosphate + PA(18:2(9Z,12Z)/18:0) => Pyrophosphate + CDP-DG(18:2(9Z,12Z)/18:0); enzyme: Phosphatidate cytidylyltransferase 2 (Cds2)
5. CDP-DG(18:2(9Z,12Z)/18:0) + Glycerol 3-phosphate => PGP(18:2(9Z,12Z)/18:0) + Cytidine monophosphate; enzyme: CDP-diacylglycerol--glycerol-3-phosphate 3-phosphatidyltransferase, mitochondrial (Pgs1)

## Proteins
Glycerol-3-phosphate dehydrogenase [NAD(+)], cytoplasmic (Gpd1, P13707); Glycerol-3-phosphate dehydrogenase [NAD(+)], cytoplasmic (Gpd1, Q5DTS5); 1-Acyl-sn-glycerol-3-phosphate acyltransferase epsilon (Agpat5, Q9D1E8); 1-acyl-sn-glycerol-3-phosphate acyltransferase epsilon (Agpat5, Q8CGN6); Phosphatidate cytidylyltransferase 2 (Cds2, Q99L43); Phosphatidate cytidylyltransferase 2 (Cds2, Q6NSU1); CDP-diacylglycerol--glycerol-3-phosphate 3-phosphatidyltransferase, mitochondrial (Pgs1, Q8BHF7); CDP-diacylglycerol--glycerol-3-phosphate 3-phosphatidyltransferase, mitochondrial (Pgs1, Q8R4R7); Phosphatidylglycerophosphatase and protein-tyrosine phosphatase 1 (Ptpmt1, Q66GT5); Phosphatidylglycerophosphatase and protein-tyrosine phosphatase 1 (Ptpmt1, Q9D622); Glycerol-3-phosphate acyltransferase; Cardiolipin synthase

## Genes in the diagram
Gpam, Crls1

## Metabolites
CDP-DG(18:0/18:0); CDP-DG(18:2(9Z,12Z)/18:0); Coenzyme A; Cytidine monophosphate; Cytidine triphosphate; Dihydroxyacetone phosphate; Glycerol 3-phosphate; Hydrogen Ion; Linoleoyl-CoA; LysoPA(18:2(9Z,12Z)/0:0); NAD; NADH; PA(18:2(9Z,12Z)/18:0); PG(16:0/16:0); PGP(18:2(9Z,12Z)/18:0); Phosphate; Pyrophosphate; Stearoyl-CoA; Water